One subsystem of Recon 2.2 (macsbio/efmviz), a genome-scale metabolic model of an organism or community that the file does not name: 2259 reactions and 242 genes (part 10 of 13).

1504. urate export from cytosol
   7,9-dihydro-1H-purine-2,6,8(3H)-trione [cytoplasm] → 7,9-dihydro-1H-purine-2,6,8(3H)-trione [extracellular space]

1505. Vitamin D2 release
   vitamin D2 [cytoplasm] → vitamin D2 [extracellular space]
   Note: NOTES: I am not sure how vitamin D3 is released from Skin cells based on Vitamins, G.F.M. Ball,2004, Blackwell publishing, 1st ed (book) pg.193 IT

1506. Vitamin D3 release
   calciol [cytoplasm] → calciol [extracellular space]
   Note: NOTES: I am not sure how vitamin D3 is released from Skin cells based on Vitamins, G.F.M. Ball,2004, Blackwell publishing, 1st ed (book) pg.193 IT

1507. gamma-Tocopherol (Vit. E) transport
   gamma-tocopherol [extracellular space] → gamma-tocopherol [cytoplasm]

1508. ATP-binding Cassette (ABC) TCDB:3.A.1.208.9
   bis(beta-glucosyluronate)bilirubin [endoplasmic reticulum] → bis(beta-glucosyluronate)bilirubin [extracellular space]
   Genes: HGNC:54

1509. Facilitated diffusion
   →

1510. Facilitated diffusion
   →

1511. ATP-binding Cassette (ABC) TCDB:3.A.1.204.5
   cholesterol [endoplasmic reticulum] → cholesterol [extracellular space]
   Genes: HGNC:13886 and HGNC:13887

1512. Vesicular transport
   taurocholate [peroxisome] → taurocholate [extracellular space]

1513. Vesicular transport
   taurochenodeoxycholate [peroxisome] → taurochenodeoxycholate [extracellular space]

1514. ATP Exporter (ATP-E) TCDB:9.A.6.1.1
   →

1515. Active transport
   →

1516. Facilitated diffusion, EC 4.2.1.1
   →

1517. ATP-binding Cassette (ABC) TCDB:3.A.1.211.1
   GM4-pool [cytoplasm] → GM4-pool [extracellular space]
   Genes: HGNC:29

1518. ATP-binding Cassette (ABC) TCDB:3.A.1.211.1
   decanoate [cytoplasm] → decanoate [extracellular space]

1519. ATP-binding Cassette (ABC) TCDB:3.A.1.208.7
   7,9-dihydro-1H-purine-2,6,8(3H)-trione [cytoplasm] → 7,9-dihydro-1H-purine-2,6,8(3H)-trione [extracellular space]
   Genes: HGNC:55

1520. Anion Exchanger (AE) TCDB:2.A.31.2.8
   →
   Genes: HGNC:18168

1521. Major Facilitator(MFS) TCDB:2.A.1.14.6
   →
   Genes: HGNC:10929

1522. bicarbonate transport (Na/HCO3 cotransport)
   →
   Genes: HGNC:11033

1523. phosphate transport in/out via Na+ symporter
   →
   Genes: HGNC:10946 or HGNC:10947

1524. phosphate transport in/out via two Na+ symporter
   →
   Genes: HGNC:20305

1525. transport of Alanylalanine by the apical PEPT1 amino acid transporters across the brush border cells of the enterocytes of the intestine and renal cells
   D-alanyl-D-alanine [extracellular space] → D-alanyl-D-alanine [cytoplasm]
   Genes: HGNC:10920
   Evidence: PMID 10330047
   Note: NOTES: PEPT1 appears to transport all di- and tri- peptides across the brush border of the intestinal cells (Sareen S. Gropper, Jack L. Smith, James L. Groff (2009) Advanced nutrition and human metabolism, Wadsworth cengage learning, 5th edition, page 193). PEPT1 is expressed highly in intestinal cells where as PEPT2 is localized to renal cells (PMID: 10330047).

1526. transport of L-Carnosine by the apical PEPT1 amino acid transporters across the brush border cells of the enterocytes of the intestine and renal cells
   carnosine [extracellular space] → carnosine [cytoplasm]
   Genes: HGNC:10920
   Evidence: PMID 10330047
   Note: NOTES: PEPT1 appears to transport all di- and tri- peptides across the brush border of the intestinal cells (Sareen S. Gropper, Jack L. Smith, James L. Groff (2009) Advanced nutrition and human metabolism, Wadsworth cengage learning, 5th edition, page 193). PEPT1 is expressed highly in intestinal cells where as PEPT2 is localized to renal cells (PMID: 10330047).

1527. transport of Adenosylcobalamin into the intestine
   cobamamide [extracellular space] → cobamamide [cytoplasm]
   Note: NOTES: Cobalamin binds intrinsic factor and then the complex binds cubilin and amnionless (that serve as anchors for the receptor). Even though megalin (MAG) and receptor-associated protein (RAP) can interact with CUB, the precise role if any, of these proteins in CUB-mediated absorption of IF-Cbl has not been determined (PMCID: PMC2809139). absorption of cobalamin can also occur by simple diffusion along the entire small intestine, this accounts for 1-3% of the dieatry vitamin, however significant role under pharmacological doses (G.F.M. Ball (2006) Vitamins their role in the human body, Blac

1528. CHOLESTTDe vesicular transport
   cholesterol [cytoplasm] → cholesterol [extracellular space]
   Note: NOTES: transported in chylomicrons into lymph

1529. transport of Glycyl-glycine by the apical PEPT1 amino acid transporters across the brush border cells of the enterocytes of the intestine and renal cells
   glycylglycine [extracellular space] → glycylglycine [cytoplasm]
   Genes: HGNC:10920
   Evidence: PMID 10330047
   Note: NOTES: PEPT1 appears to transport all di- and tri- peptides across the brush border of the intestinal cells (Sareen S. Gropper, Jack L. Smith, James L. Groff (2009) Advanced nutrition and human metabolism, Wadsworth cengage learning, 5th edition, page 193). PEPT1 is expressed highly in intestinal cells where as PEPT2 is localized to renal cells (PMID: 10330047).

1530. transport of Glycylleucine by the apical PEPT1 amino acid transporters across the brush border cells of the enterocytes of the intestine and renal cells
   Glycylleucine [extracellular space] → Glycylleucine [cytoplasm]
   Genes: HGNC:10920
   Evidence: PMID 10330047
   Note: NOTES: PEPT1 appears to transport all di- and tri- peptides across the brush border of the intestinal cells (Sareen S. Gropper, Jack L. Smith, James L. Groff (2009) Advanced nutrition and human metabolism, Wadsworth cengage learning, 5th edition, page 193). PEPT1 is expressed highly in intestinal cells where as PEPT2 is localized to renal cells (PMID: 10330047).

1531. transport of Glycylphenylalanine by the apical PEPT1 amino acid transporters across the brush border cells of the enterocytes of the intestine and renal cells
   Glycylphenylalanine [extracellular space] → Glycylphenylalanine [cytoplasm]
   Genes: HGNC:10920
   Evidence: PMID 10330047
   Note: NOTES: PEPT1 appears to transport all di- and tri- peptides across the brush border of the intestinal cells (Sareen S. Gropper, Jack L. Smith, James L. Groff (2009) Advanced nutrition and human metabolism, Wadsworth cengage learning, 5th edition, page 193). PEPT1 is expressed highly in intestinal cells where as PEPT2 is localized to renal cells (PMID: 10330047).

1532. transport of Glycylproline by the apical PEPT1 amino acid transporters across the brush border cells of the enterocytes of the intestine and renal cells
   Gly-Pro [extracellular space] → Gly-Pro [cytoplasm]
   Genes: HGNC:10920
   Evidence: PMID 10330047
   Note: NOTES: PEPT1 appears to transport all di- and tri- peptides across the brush border of the intestinal cells (Sareen S. Gropper, Jack L. Smith, James L. Groff (2009) Advanced nutrition and human metabolism, Wadsworth cengage learning, 5th edition, page 193). PEPT1 is expressed highly in intestinal cells where as PEPT2 is localized to renal cells (PMID: 10330047).

1533. Transport of Glycylsarcosine by the apical PEPT1 amino acid transporters across the brush border cells of the enterocytes of the intestine, renal cells and brain.
   Glycylsarcosine [extracellular space] → Glycylsarcosine [cytoplasm]
   Genes: HGNC:10920
   Evidence: PMID 10330047, 20571525
   Note: NOTES: PEPT1 appears to transport all di- and tri- peptides across the brush border of the intestinal cells (Sareen S. Gropper, Jack L. Smith, James L. Groff (2009) Advanced nutrition and human metabolism, Wadsworth cengage learning, 5th edition, page 193). PEPT1 is expressed highly in intestinal cells where as PEPT2 is localized to renal cells (PMID: 10330047). glycine-sarcosine is also transported accros the brain specifically by PEPT2 (PMID: 20571525).

1534. transport of Leucylglycine by the apical PEPT1 amino acid transporters across the brush border cells of the enterocytes of the intestine and renal cells
   Leucylglycine [extracellular space] → Leucylglycine [cytoplasm]
   Genes: HGNC:10920
   Evidence: PMID 10330047
   Note: NOTES: PEPT1 appears to transport all di- and tri- peptides across the brush border of the intestinal cells (Sareen S. Gropper, Jack L. Smith, James L. Groff (2009) Advanced nutrition and human metabolism, Wadsworth cengage learning, 5th edition, page 193). PEPT1 is expressed highly in intestinal cells where as PEPT2 is localized to renal cells (PMID: 10330047).

1535. transport of Leucylleucine by the apical PEPT1 amino acid transporters across the brush border cells of the enterocytes of the intestine and renal cells
   Leucylleucine [extracellular space] → Leucylleucine [cytoplasm]
   Genes: HGNC:10920
   Evidence: PMID 10330047
   Note: NOTES: PEPT1 appears to transport all di- and tri- peptides across the brush border of the intestinal cells (Sareen S. Gropper, Jack L. Smith, James L. Groff (2009) Advanced nutrition and human metabolism, Wadsworth cengage learning, 5th edition, page 193). PEPT1 is expressed highly in intestinal cells where as PEPT2 is localized to renal cells (PMID: 10330047).

1536. release of nicotinamide at the basolateral surface
   nicotinamide [cytoplasm] → nicotinamide [extracellular space]
   Note: NOTES: diffusion process. Hypothetically created. Nothing much is known about nicain exit from the enterocytes.

1537. PCHOLHSTDe
   phosphatidylcholine [cytoplasm] → phosphatidylcholine [extracellular space]
   Note: NOTES: transported in chylomicrons into lymph

1538. transport of Prolylglycine by the apical PEPT1 amino acid transporters across the brush border cells of the enterocytes of the intestine and renal cells
   L-prolylglycine [extracellular space] → L-prolylglycine [cytoplasm]
   Genes: HGNC:10920
   Evidence: PMID 10330047
   Note: NOTES: PEPT1 appears to transport all di- and tri- peptides across the brush border of the intestinal cells (Sareen S. Gropper, Jack L. Smith, James L. Groff (2009) Advanced nutrition and human metabolism, Wadsworth cengage learning, 5th edition, page 193). PEPT1 is expressed highly in intestinal cells where as PEPT2 is localized to renal cells (PMID: 10330047).

1539. diffusion of sorbitol into the enterocytes
   sorbitol [extracellular space] → sorbitol [cytoplasm]

1540. TAGHSTDe
   triglyceride [cytoplasm] → triglyceride [extracellular space]
   Note: NOTES: transported in chylomicrons into lymph

1541. XOLEST2HSTDle
   cholesterol ester [cytoplasm] → cholesterol ester [extracellular space]
   Note: NOTES: transported in chylomicrons into lymph

1542. hydrolysis of cholesterol ester by cholesterol esterase, EC 3.1.1.13
   cholesterol ester → fatty acid anion + cholesterol  (extracellular space)
   Genes: HGNC:6617

1543. RTOTAL transport
   fatty acid anion [extracellular space] → fatty acid anion [cytoplasm]

1544. RTOTAL transport
   fatty acid anion [cytoplasm] → fatty acid anion [extracellular space]

1545. uptake of Rtotal by enterocytes
   fatty acid anion [extracellular space] → fatty acyl-CoA [cytoplasm]
   Evidence: PMID 12856180
   Note: NOTES: major intestinal fatty acid transport protein, may also act in co-ordination with acyl co-A synthetase. The transport is ATP driven, further the transporter itself has fatty acid activating enzymic properties (PMID: 12856180).

1546. Bicarbonate transport (Na/HCO3 1:3 cotransport)
   →
   Genes: HGNC:11030
   Note: NOTES: Na/hco3 co-transporter, expressed at the basolateral side, meant for uptake of hco3, expressed highly in the intestine (NBC1).

1547. uptake of food iron by DMT1 transporter
   iron(2+) [extracellular space] → iron(2+) [cytoplasm]
   Genes: HGNC:10908

1548. transport of ferrous iron into blood
   iron(3+) [cytoplasm] → iron(3+) [extracellular space]
   Genes: HGNC:10909

1549. release of heme into the blood
   ferroheme b [cytoplasm] → ferroheme b [extracellular space]
   Note: NOTES: feline leukemia virus subgroup receptor c is responsible for heme transport into the protal blood.

1550. transport of ubiquinol into lymph
   ubiquinol-10 [cytoplasm] → ubiquinol-10 [extracellular space]
   Note: NOTES: plasma concentration of ubiquinol indicates healthy state of an individual.

1551. thymidine transport (1:2 Na/Thymd cotransport)
   thymidine [extracellular space] → thymidine [cytoplasm]
   Genes: HGNC:16484

1552. bicarbonate transport (Na/HCO3 1:2 cotransport)
   →
   Genes: HGNC:11030 or HGNC:18168

1553. CO2 transporter via diffusion
   →
   Note: NOTES: tv renamed from CO2TPr to CO2t NCD

1554. hydrogen peroxide transport via diffusion
   →

1555. H2O transport via diffusion
   →
   Genes: HGNC:633 or HGNC:634 or HGNC:637 or HGNC:638 or HGNC:642 or HGNC:7103
   Note: NOTES: renamed from H20t5 to H2Ot NCD

1556. bicarbonate transport (Cl-/HCO3- exchange)
   →
   Genes: HGNC:11027 or HGNC:11028 or HGNC:11029 or HGNC:11035

1557. K+-Cl- cotransporter (NH4+)
   →
   Genes: HGNC:10913 or HGNC:10914 or HGNC:10915

1558. bicarbonate transport (HCl/NaHCO3 exchange)
   →
   Genes: HGNC:11034 or HGNC:13811

1559. sodium transport (uniport)
   →
   Genes: HGNC:11036 or HGNC:11038 or HGNC:11040

1560. sodium proton antiporter (H:NA is 1:1)
   →
   Genes: HGNC:11071 or HGNC:11072 or HGNC:11073 or HGNC:11077 or HGNC:11078

1561. sodium/ammonium proton antiporter
   →
   Genes: HGNC:11071 or HGNC:11072 or HGNC:11073

1562. ammonia transport via proton antiport
   →
   Genes: HGNC:10006 or HGNC:14572

1563. Na+-K+-Cl- cotransport (NH4+)
   →
   Genes: HGNC:10910 or HGNC:10911

1564. o2 transport (diffusion)
   →
   Note: NOTES: tv renamed from O2TP to O2t to avoid confusion with transport reaction from cytosol to peroxisome NCD

1565. phosphate transport in/out via three Na+ symporter
   →
   Genes: HGNC:10932 or HGNC:10931 or HGNC:10930 or HGNC:10929 or HGNC:11019 or HGNC:11020
   Note: NOTES: Merged GPRs from PIt7 and PIt7r. May 2011 IT

1566. sulfate transport via sodium symport
   →
   Genes: HGNC:15827

1567. Facilitated diffusion
   →

1568. Facilitated diffusion
   →

1569. ATP Exporter (ATP-E) TCDB:9.A.6.1.1
   →

1570. bicarbonate transport (Na/HCO3 cotransport)
   →
   Genes: HGNC:11033

1571. phosphate transport in/out via Na+ symporter
   →
   Genes: HGNC:10946 or HGNC:10947

1572. phosphate transport in/out via two Na+ symporter
   →
   Genes: HGNC:20305

1573. Bicarbonate transport (Na/HCO3 1:3 cotransport)
   →
   Genes: HGNC:11030
   Note: NOTES: Na/hco3 co-transporter, expressed at the basolateral side, meant for uptake of hco3, expressed highly in the intestine (NBC1).

1574. transport of ubiquinol into lymph
   ubiquinol-10 [extracellular space] → ubiquinol-10 [cytoplasm]
   Note: NOTES: plasma concentration of ubiquinol indicates healthy state of an individual.

1575. Phosphopantetheine Adenylyltransferase, Extracellular, EC 2.7.7.3
   pantetheine 4'-phosphate(2-) → 3'-dephospho-CoA(2-)  (extracellular space)

1576. Phosphopantetheine Adenylyltransferase, Extracellular, EC 2.7.7.3
   3'-dephospho-CoA(2-) → pantetheine 4'-phosphate(2-)  (extracellular space)

1577. xenobiotic transport
   2-hydroxy-4-nitrophenolate [extracellular space] → 2-hydroxy-4-nitrophenolate [cytoplasm]
   Note: NOTES: unknown mechanism, related cyp P450 metabolism reactions NJ. Steriods transported by free diffusion

1578. xenobiotic transport
   2-hydroxy-4-nitrophenolate [cytoplasm] → 2-hydroxy-4-nitrophenolate [extracellular space]
   Note: NOTES: unknown mechanism, related cyp P450 metabolism reactions NJ. Steriods transported by free diffusion

1579. 2-hydroxybutyrate cotransport with proton
   2-hydroxybutyric acid [extracellular space] → 2-hydroxybutyric acid [cytoplasm]
   Genes: HGNC:10922 or HGNC:10924 or HGNC:10928

1580. Major Facilitator(MFS) TCDB:2.A.1.13.1
   2-hydroxybutyric acid [cytoplasm] + pyruvate [extracellular space] → 2-hydroxybutyric acid [extracellular space] + pyruvate [cytoplasm]
   Genes: HGNC:10922

1581. Major Facilitator(MFS) TCDB:2.A.1.13.1
   2-hydroxybutyric acid [extracellular space] + acetoacetate [cytoplasm] → 2-hydroxybutyric acid [cytoplasm] + acetoacetate [extracellular space]
   Genes: HGNC:10922

1582. Major Facilitator(MFS) TCDB:2.A.1.13.1
   2-hydroxybutyric acid [cytoplasm] + acetate [extracellular space] → 2-hydroxybutyric acid [extracellular space] + acetate [cytoplasm]
   Genes: HGNC:10922

1583. Major Facilitator(MFS) TCDB:2.A.1.13.1
   2-hydroxybutyric acid [extracellular space] + pyruvate [cytoplasm] → 2-hydroxybutyric acid [cytoplasm] + pyruvate [extracellular space]
   Genes: HGNC:10922

1584. Major Facilitator(MFS) TCDB:2.A.1.13.1
   2-hydroxybutyric acid [cytoplasm] + formate [extracellular space] → 2-hydroxybutyric acid [extracellular space] + formate [cytoplasm]
   Genes: HGNC:10922

1585. Major Facilitator(MFS) TCDB:2.A.1.13.1
   2-hydroxybutyric acid [extracellular space] + acetate [cytoplasm] → 2-hydroxybutyric acid [cytoplasm] + acetate [extracellular space]
   Genes: HGNC:10922

1586. Major Facilitator(MFS) TCDB:2.A.1.13.1
   2-hydroxybutyric acid [cytoplasm] + propionate [extracellular space] → 2-hydroxybutyric acid [extracellular space] + propionate [cytoplasm]
   Genes: HGNC:10922

1587. Major Facilitator(MFS) TCDB:2.A.1.13.1
   2-hydroxybutyric acid [extracellular space] + formate [cytoplasm] → 2-hydroxybutyric acid [cytoplasm] + formate [extracellular space]
   Genes: HGNC:10922

1588. Major Facilitator(MFS) TCDB:2.A.1.13.1
   2-hydroxybutyric acid [cytoplasm] + (S)-lactate [extracellular space] → 2-hydroxybutyric acid [extracellular space] + (S)-lactate [cytoplasm]
   Genes: HGNC:10922

1589. Major Facilitator(MFS) TCDB:2.A.1.13.1
   2-hydroxybutyric acid [extracellular space] + propionate [cytoplasm] → 2-hydroxybutyric acid [cytoplasm] + propionate [extracellular space]
   Genes: HGNC:10922

1590. Major Facilitator(MFS) TCDB:2.A.1.13.1
   2-hydroxybutyric acid [cytoplasm] + butyrate [extracellular space] → 2-hydroxybutyric acid [extracellular space] + butyrate [cytoplasm]
   Genes: HGNC:10922

1591. Major Facilitator(MFS) TCDB:2.A.1.13.1
   2-hydroxybutyric acid [extracellular space] + (S)-lactate [cytoplasm] → 2-hydroxybutyric acid [cytoplasm] + (S)-lactate [extracellular space]
   Genes: HGNC:10922

1592. Major Facilitator(MFS) TCDB:2.A.1.13.1
   2-hydroxybutyric acid [cytoplasm] + all-trans-retinoate [extracellular space] → 2-hydroxybutyric acid [extracellular space] + all-trans-retinoate [cytoplasm]

1593. Major Facilitator(MFS) TCDB:2.A.1.13.1
   2-hydroxybutyric acid [extracellular space] + butyrate [cytoplasm] → 2-hydroxybutyric acid [cytoplasm] + butyrate [extracellular space]
   Genes: HGNC:10922

1594. Major Facilitator(MFS) TCDB:2.A.1.13.1
   2-hydroxybutyric acid [cytoplasm] + 2-oxoglutarate(2-) [extracellular space] → 2-hydroxybutyric acid [extracellular space] + 2-oxoglutarate(2-) [cytoplasm]

1595. Major Facilitator(MFS) TCDB:2.A.1.13.1
   2-hydroxybutyric acid [extracellular space] + all-trans-retinoate [cytoplasm] → 2-hydroxybutyric acid [cytoplasm] + all-trans-retinoate [extracellular space]

1596. Major Facilitator(MFS) TCDB:2.A.1.13.1
   2-hydroxybutyric acid [cytoplasm] + (R)-3-hydroxybutyrate [extracellular space] → 2-hydroxybutyric acid [extracellular space] + (R)-3-hydroxybutyrate [cytoplasm]
   Genes: HGNC:10922

1597. Major Facilitator(MFS) TCDB:2.A.1.13.1
   2-hydroxybutyric acid [extracellular space] + 2-oxoglutarate(2-) [cytoplasm] → 2-hydroxybutyric acid [cytoplasm] + 2-oxoglutarate(2-) [extracellular space]

1598. 2-hydroxybutyrate cotransport with proton
   2-hydroxybutyric acid [cytoplasm] → 2-hydroxybutyric acid [extracellular space]
   Genes: HGNC:10922 or HGNC:10924 or HGNC:10928

1599. Major Facilitator(MFS) TCDB:2.A.1.13.1
   2-hydroxybutyric acid [extracellular space] + (R)-3-hydroxybutyrate [cytoplasm] → 2-hydroxybutyric acid [cytoplasm] + (R)-3-hydroxybutyrate [extracellular space]
   Genes: HGNC:10922

1600. Major Facilitator(MFS) TCDB:2.A.1.13.1
   2-hydroxybutyric acid [cytoplasm] + acetoacetate [extracellular space] → 2-hydroxybutyric acid [extracellular space] + acetoacetate [cytoplasm]
   Genes: HGNC:10922

1601. Major Facilitator(MFS) TCDB:2.A.1.13.1
   acetoacetate [cytoplasm] + pyruvate [extracellular space] → acetoacetate [extracellular space] + pyruvate [cytoplasm]
   Genes: HGNC:10922

1602. acetoacetate transport via proton symport
   acetoacetate [extracellular space] → acetoacetate [cytoplasm]
   Genes: HGNC:10922 or HGNC:10928
   Note: NOTES: originally named AACTP NCD

1603. Major Facilitator(MFS) TCDB:2.A.1.13.1
   acetate [extracellular space] + acetoacetate [cytoplasm] → acetate [cytoplasm] + acetoacetate [extracellular space]
   Genes: HGNC:10922

1604. Major Facilitator(MFS) TCDB:2.A.1.13.1
   acetate [cytoplasm] + pyruvate [extracellular space] → acetate [extracellular space] + pyruvate [cytoplasm]
   Genes: HGNC:10922

1605. acetate reversible transport via proton symport
   acetate [extracellular space] → acetate [cytoplasm]

1606. Major Facilitator(MFS) TCDB:2.A.1.13.1
   acetate [cytoplasm] + 2-oxoglutarate(2-) [extracellular space] → acetate [extracellular space] + 2-oxoglutarate(2-) [cytoplasm]

1607. Major Facilitator(MFS) TCDB:2.A.1.13.1
   acetate [extracellular space] + formate [cytoplasm] → acetate [cytoplasm] + formate [extracellular space]
   Genes: HGNC:10922

1608. acetate reversible transport via proton symport
   acetate [cytoplasm] → acetate [extracellular space]

1609. Major Facilitator(MFS) TCDB:2.A.1.13.1
   acetate [extracellular space] + propionate [cytoplasm] → acetate [cytoplasm] + propionate [extracellular space]
   Genes: HGNC:10922

1610. Major Facilitator(MFS) TCDB:2.A.1.13.1
   acetate [cytoplasm] + acetoacetate [extracellular space] → acetate [extracellular space] + acetoacetate [cytoplasm]
   Genes: HGNC:10922

1611. Major Facilitator(MFS) TCDB:2.A.1.13.1
   acetate [extracellular space] + (S)-lactate [cytoplasm] → acetate [cytoplasm] + (S)-lactate [extracellular space]
   Genes: HGNC:10922

1612. Major Facilitator(MFS) TCDB:2.A.1.13.1
   acetate [cytoplasm] + formate [extracellular space] → acetate [extracellular space] + formate [cytoplasm]
   Genes: HGNC:10922

1613. Major Facilitator(MFS) TCDB:2.A.1.13.1
   acetate [extracellular space] + butyrate [cytoplasm] → acetate [cytoplasm] + butyrate [extracellular space]
   Genes: HGNC:10922

1614. Major Facilitator(MFS) TCDB:2.A.1.13.1
   acetate [cytoplasm] + propionate [extracellular space] → acetate [extracellular space] + propionate [cytoplasm]
   Genes: HGNC:10922

1615. Major Facilitator(MFS) TCDB:2.A.1.13.1
   acetate [extracellular space] + all-trans-retinoate [cytoplasm] → acetate [cytoplasm] + all-trans-retinoate [extracellular space]

1616. Major Facilitator(MFS) TCDB:2.A.1.13.1
   acetate [cytoplasm] + (S)-lactate [extracellular space] → acetate [extracellular space] + (S)-lactate [cytoplasm]
   Genes: HGNC:10922

1617. Major Facilitator(MFS) TCDB:2.A.1.13.1
   acetate [extracellular space] + (R)-3-hydroxybutyrate [cytoplasm] → acetate [cytoplasm] + (R)-3-hydroxybutyrate [extracellular space]
   Genes: HGNC:10922

1618. Major Facilitator(MFS) TCDB:2.A.1.13.1
   acetate [cytoplasm] + butyrate [extracellular space] → acetate [extracellular space] + butyrate [cytoplasm]
   Genes: HGNC:10922

1619. Major Facilitator(MFS) TCDB:2.A.1.13.1
   acetate [extracellular space] + pyruvate [cytoplasm] → acetate [cytoplasm] + pyruvate [extracellular space]
   Genes: HGNC:10922

1620. Major Facilitator(MFS) TCDB:2.A.1.13.1
   acetate [cytoplasm] + all-trans-retinoate [extracellular space] → acetate [extracellular space] + all-trans-retinoate [cytoplasm]

1621. Major Facilitator(MFS) TCDB:2.A.1.13.1
   acetate [extracellular space] + 2-oxoglutarate(2-) [cytoplasm] → acetate [cytoplasm] + 2-oxoglutarate(2-) [extracellular space]

1622. Major Facilitator(MFS) TCDB:2.A.1.13.1
   acetate [cytoplasm] + (R)-3-hydroxybutyrate [extracellular space] → acetate [extracellular space] + (R)-3-hydroxybutyrate [cytoplasm]
   Genes: HGNC:10922

1623. Major Facilitator(MFS) TCDB:2.A.1.13.1
   (R)-3-hydroxybutyrate [cytoplasm] + pyruvate [extracellular space] → (R)-3-hydroxybutyrate [extracellular space] + pyruvate [cytoplasm]
   Genes: HGNC:10922

1624. (R)-3-Hydroxybutanoate transport via H+ symport
   (R)-3-hydroxybutyrate [extracellular space] → (R)-3-hydroxybutyrate [cytoplasm]
   Note: NOTES: IT, TDV

1625. Major Facilitator(MFS) TCDB:2.A.1.13.1
   2-oxoglutarate(2-) [extracellular space] + (R)-3-hydroxybutyrate [cytoplasm] → 2-oxoglutarate(2-) [cytoplasm] + (R)-3-hydroxybutyrate [extracellular space]

1626. Major Facilitator(MFS) TCDB:2.A.1.13.1
   2-oxoglutarate(2-) [cytoplasm] + pyruvate [extracellular space] → 2-oxoglutarate(2-) [extracellular space] + pyruvate [cytoplasm]

1627. AKG transport via sodium symport
   2-oxoglutarate(2-) [extracellular space] → 2-oxoglutarate(2-) [cytoplasm]
   Genes: HGNC:14430

1628. AKG transport via sodium symport
   2-oxoglutarate(2-) [cytoplasm] → 2-oxoglutarate(2-) [extracellular space]
   Genes: HGNC:14430

1629. TCDB:2.A.29.2.4 TCDB:2.A.29.16.1
   2-oxoglutarate(2-) [extracellular space] → 2-oxoglutarate(2-) [cytoplasm]
   Genes: HGNC:14409 or HGNC:14411

1630. Major Facilitator(MFS) TCDB:2.A.1.13.1
   2-oxoglutarate(2-) [cytoplasm] + formate [extracellular space] → 2-oxoglutarate(2-) [extracellular space] + formate [cytoplasm]

1631. Major Facilitator(MFS) TCDB:2.A.1.13.1
   2-oxoglutarate(2-) [extracellular space] + formate [cytoplasm] → 2-oxoglutarate(2-) [cytoplasm] + formate [extracellular space]

1632. Major Facilitator(MFS) TCDB:2.A.1.13.1
   2-oxoglutarate(2-) [cytoplasm] + propionate [extracellular space] → 2-oxoglutarate(2-) [extracellular space] + propionate [cytoplasm]

1633. Major Facilitator(MFS) TCDB:2.A.1.13.1
   2-oxoglutarate(2-) [extracellular space] + propionate [cytoplasm] → 2-oxoglutarate(2-) [cytoplasm] + propionate [extracellular space]

1634. Major Facilitator(MFS) TCDB:2.A.1.13.1
   acetoacetate [extracellular space] + 2-oxoglutarate(2-) [cytoplasm] → acetoacetate [cytoplasm] + 2-oxoglutarate(2-) [extracellular space]

1635. Major Facilitator(MFS) TCDB:2.A.1.13.1
   acetoacetate [cytoplasm] + formate [extracellular space] → acetoacetate [extracellular space] + formate [cytoplasm]
   Genes: HGNC:10922

1636. Major Facilitator(MFS) TCDB:2.A.1.13.1
   acetoacetate [extracellular space] + butyrate [cytoplasm] → acetoacetate [cytoplasm] + butyrate [extracellular space]
   Genes: HGNC:10922

1637. Major Facilitator(MFS) TCDB:2.A.1.13.1
   acetoacetate [cytoplasm] + propionate [extracellular space] → acetoacetate [extracellular space] + propionate [cytoplasm]
   Genes: HGNC:10922

1638. Major Facilitator(MFS) TCDB:2.A.1.13.1
   acetoacetate [extracellular space] + (R)-3-hydroxybutyrate [cytoplasm] → acetoacetate [cytoplasm] + (R)-3-hydroxybutyrate [extracellular space]
   Genes: HGNC:10922

1639. Major Facilitator(MFS) TCDB:2.A.1.13.1
   acetoacetate [cytoplasm] + (S)-lactate [extracellular space] → acetoacetate [extracellular space] + (S)-lactate [cytoplasm]
   Genes: HGNC:10922

1640. Major Facilitator(MFS) TCDB:2.A.1.13.1
   acetoacetate [extracellular space] + pyruvate [cytoplasm] → acetoacetate [cytoplasm] + pyruvate [extracellular space]
   Genes: HGNC:10922

1641. Major Facilitator(MFS) TCDB:2.A.1.13.1
   acetoacetate [cytoplasm] + all-trans-retinoate [extracellular space] → acetoacetate [extracellular space] + all-trans-retinoate [cytoplasm]

1642. Major Facilitator(MFS) TCDB:2.A.1.13.1
   acetoacetate [extracellular space] + formate [cytoplasm] → acetoacetate [cytoplasm] + formate [extracellular space]
   Genes: HGNC:10922

1643. Major Facilitator(MFS) TCDB:2.A.1.13.1
   acetoacetate [cytoplasm] + 2-oxoglutarate(2-) [extracellular space] → acetoacetate [extracellular space] + 2-oxoglutarate(2-) [cytoplasm]

1644. Major Facilitator(MFS) TCDB:2.A.1.13.1
   acetoacetate [extracellular space] + propionate [cytoplasm] → acetoacetate [cytoplasm] + propionate [extracellular space]
   Genes: HGNC:10922

1645. acetoacetate transport via proton symport
   acetoacetate [cytoplasm] → acetoacetate [extracellular space]
   Genes: HGNC:10922 or HGNC:10928
   Note: NOTES: originally named AACTP NCD

1646. Major Facilitator(MFS) TCDB:2.A.1.13.1
   acetoacetate [extracellular space] + (S)-lactate [cytoplasm] → acetoacetate [cytoplasm] + (S)-lactate [extracellular space]
   Genes: HGNC:10922

1647. Major Facilitator(MFS) TCDB:2.A.1.13.1
   acetoacetate [cytoplasm] + butyrate [extracellular space] → acetoacetate [extracellular space] + butyrate [cytoplasm]
   Genes: HGNC:10922

1648. Major Facilitator(MFS) TCDB:2.A.1.13.1
   acetoacetate [extracellular space] + all-trans-retinoate [cytoplasm] → acetoacetate [cytoplasm] + all-trans-retinoate [extracellular space]

1649. Major Facilitator(MFS) TCDB:2.A.1.13.1
   acetoacetate [cytoplasm] + (R)-3-hydroxybutyrate [extracellular space] → acetoacetate [extracellular space] + (R)-3-hydroxybutyrate [cytoplasm]
   Genes: HGNC:10922

1650. Major Facilitator(MFS) TCDB:2.A.1.13.1
   (R)-3-hydroxybutyrate [cytoplasm] + formate [extracellular space] → (R)-3-hydroxybutyrate [extracellular space] + formate [cytoplasm]
   Genes: HGNC:10922

1651. Major Facilitator(MFS) TCDB:2.A.1.13.1
   (R)-3-hydroxybutyrate [extracellular space] + pyruvate [cytoplasm] → (R)-3-hydroxybutyrate [cytoplasm] + pyruvate [extracellular space]
   Genes: HGNC:10922

1652. Major Facilitator(MFS) TCDB:2.A.1.13.1
   (R)-3-hydroxybutyrate [cytoplasm] + propionate [extracellular space] → (R)-3-hydroxybutyrate [extracellular space] + propionate [cytoplasm]
   Genes: HGNC:10922

1653. Major Facilitator(MFS) TCDB:2.A.1.13.1
   2-oxoglutarate(2-) [cytoplasm] + (R)-3-hydroxybutyrate [extracellular space] → 2-oxoglutarate(2-) [extracellular space] + (R)-3-hydroxybutyrate [cytoplasm]

1654. Major Facilitator(MFS) TCDB:2.A.1.13.1
   2-oxoglutarate(2-) [extracellular space] + (S)-lactate [cytoplasm] → 2-oxoglutarate(2-) [cytoplasm] + (S)-lactate [extracellular space]

1655. Major Facilitator(MFS) TCDB:2.A.1.13.1
   2-oxoglutarate(2-) [cytoplasm] + (S)-lactate [extracellular space] → 2-oxoglutarate(2-) [extracellular space] + (S)-lactate [cytoplasm]

1656. Major Facilitator(MFS) TCDB:2.A.1.13.1
   2-oxoglutarate(2-) [extracellular space] + butyrate [cytoplasm] → 2-oxoglutarate(2-) [cytoplasm] + butyrate [extracellular space]

1657. Major Facilitator(MFS) TCDB:2.A.1.13.1
   2-oxoglutarate(2-) [cytoplasm] + butyrate [extracellular space] → 2-oxoglutarate(2-) [extracellular space] + butyrate [cytoplasm]

1658. Major Facilitator(MFS) TCDB:2.A.1.13.1
   2-oxoglutarate(2-) [extracellular space] + all-trans-retinoate [cytoplasm] → 2-oxoglutarate(2-) [cytoplasm] + all-trans-retinoate [extracellular space]

1659. Major Facilitator(MFS) TCDB:2.A.1.13.1
   2-oxoglutarate(2-) [cytoplasm] + all-trans-retinoate [extracellular space] → 2-oxoglutarate(2-) [extracellular space] + all-trans-retinoate [cytoplasm]

1660. Major Facilitator(MFS) TCDB:2.A.1.13.1
   2-oxoglutarate(2-) [extracellular space] + pyruvate [cytoplasm] → 2-oxoglutarate(2-) [cytoplasm] + pyruvate [extracellular space]

1661. pyruvate reversible transport via proton symport
   pyruvate [extracellular space] → pyruvate [cytoplasm]
   Genes: HGNC:10922 or HGNC:10924 or HGNC:10928

1662. pyruvate reversible transport via proton symport
   pyruvate [cytoplasm] → pyruvate [extracellular space]
   Genes: HGNC:10922 or HGNC:10924 or HGNC:10928

1663. Major Facilitator(MFS) TCDB:2.A.1.13.1
   formate [cytoplasm] + pyruvate [extracellular space] → formate [extracellular space] + pyruvate [cytoplasm]
   Genes: HGNC:10922

1664. Major Facilitator(MFS) TCDB:2.A.1.13.1
   formate [extracellular space] + propionate [cytoplasm] → formate [cytoplasm] + propionate [extracellular space]
   Genes: HGNC:10922

1665. chloride transport via formate countertransport
   2 formate [cytoplasm] → 2 formate [extracellular space]
   Genes: HGNC:8818

1666. Major Facilitator(MFS) TCDB:2.A.1.13.1
   formate [extracellular space] + (S)-lactate [cytoplasm] → formate [cytoplasm] + (S)-lactate [extracellular space]
   Genes: HGNC:10922

1667. Major Facilitator(MFS) TCDB:2.A.1.13.1
   formate [cytoplasm] + propionate [extracellular space] → formate [extracellular space] + propionate [cytoplasm]
   Genes: HGNC:10922

1668. Major Facilitator(MFS) TCDB:2.A.1.13.1
   butyrate [cytoplasm] + formate [extracellular space] → butyrate [extracellular space] + formate [cytoplasm]
   Genes: HGNC:10922

1669. Butyrate transport via proton symport, reversible
   butyrate [extracellular space] → butyrate [cytoplasm]
   Genes: HGNC:10922

1670. Major Facilitator(MFS) TCDB:2.A.1.13.1
   butyrate [cytoplasm] + pyruvate [extracellular space] → butyrate [extracellular space] + pyruvate [cytoplasm]
   Genes: HGNC:10922

1671. Major Facilitator(MFS) TCDB:2.A.1.13.1
   butyrate [extracellular space] + all-trans-retinoate [cytoplasm] → butyrate [cytoplasm] + all-trans-retinoate [extracellular space]

1672. Major Facilitator(MFS) TCDB:2.A.1.13.1
   butyrate [cytoplasm] + propionate [extracellular space] → butyrate [extracellular space] + propionate [cytoplasm]
   Genes: HGNC:10922

1673. Major Facilitator(MFS) TCDB:2.A.1.13.1
   (R)-3-hydroxybutyrate [cytoplasm] + butyrate [extracellular space] → (R)-3-hydroxybutyrate [extracellular space] + butyrate [cytoplasm]
   Genes: HGNC:10922

1674. Major Facilitator(MFS) TCDB:2.A.1.13.1
   (R)-3-hydroxybutyrate [extracellular space] + formate [cytoplasm] → (R)-3-hydroxybutyrate [cytoplasm] + formate [extracellular space]
   Genes: HGNC:10922

1675. Major Facilitator(MFS) TCDB:2.A.1.13.1
   (R)-3-hydroxybutyrate [cytoplasm] + (S)-lactate [extracellular space] → (R)-3-hydroxybutyrate [extracellular space] + (S)-lactate [cytoplasm]
   Genes: HGNC:10922

1676. Major Facilitator(MFS) TCDB:2.A.1.13.1
   (R)-3-hydroxybutyrate [extracellular space] + propionate [cytoplasm] → (R)-3-hydroxybutyrate [cytoplasm] + propionate [extracellular space]
   Genes: HGNC:10922

1677. Major Facilitator(MFS) TCDB:2.A.1.13.1
   (R)-3-hydroxybutyrate [cytoplasm] + all-trans-retinoate [extracellular space] → (R)-3-hydroxybutyrate [extracellular space] + all-trans-retinoate [cytoplasm]

1678. Major Facilitator(MFS) TCDB:2.A.1.13.1
   (R)-3-hydroxybutyrate [extracellular space] + (S)-lactate [cytoplasm] → (R)-3-hydroxybutyrate [cytoplasm] + (S)-lactate [extracellular space]
   Genes: HGNC:10922

1679. (R)-3-Hydroxybutanoate transport via H+ symport
   (R)-3-hydroxybutyrate [cytoplasm] → (R)-3-hydroxybutyrate [extracellular space]
   Note: NOTES: IT, TDV

1680. Major Facilitator(MFS) TCDB:2.A.1.13.1
   (R)-3-hydroxybutyrate [extracellular space] + butyrate [cytoplasm] → (R)-3-hydroxybutyrate [cytoplasm] + butyrate [extracellular space]
   Genes: HGNC:10922

1681. Major Facilitator(MFS) TCDB:2.A.1.13.1
   butyrate [extracellular space] + pyruvate [cytoplasm] → butyrate [cytoplasm] + pyruvate [extracellular space]
   Genes: HGNC:10922

1682. Major Facilitator(MFS) TCDB:2.A.1.13.1
   butyrate [cytoplasm] + (S)-lactate [extracellular space] → butyrate [extracellular space] + (S)-lactate [cytoplasm]
   Genes: HGNC:10922

1683. Major Facilitator(MFS) TCDB:2.A.1.13.1
   butyrate [extracellular space] + formate [cytoplasm] → butyrate [cytoplasm] + formate [extracellular space]
   Genes: HGNC:10922

1684. Butyrate transport via proton symport, reversible
   butyrate [cytoplasm] → butyrate [extracellular space]
   Genes: HGNC:10922

1685. Major Facilitator(MFS) TCDB:2.A.1.13.1
   butyrate [extracellular space] + propionate [cytoplasm] → butyrate [cytoplasm] + propionate [extracellular space]
   Genes: HGNC:10922

1686. Major Facilitator(MFS) TCDB:2.A.1.13.1
   butyrate [cytoplasm] + all-trans-retinoate [extracellular space] → butyrate [extracellular space] + all-trans-retinoate [cytoplasm]

1687. Major Facilitator(MFS) TCDB:2.A.1.13.1
   butyrate [extracellular space] + (S)-lactate [cytoplasm] → butyrate [cytoplasm] + (S)-lactate [extracellular space]
   Genes: HGNC:10922

1688. L-lactate reversible transport via proton symport
   (S)-lactate [extracellular space] → (S)-lactate [cytoplasm]
   Genes: HGNC:10922 or HGNC:10924 or HGNC:10928 or HGNC:16270

1689. Major Facilitator(MFS) TCDB:2.A.1.13.1
   (S)-lactate [cytoplasm] + pyruvate [extracellular space] → (S)-lactate [extracellular space] + pyruvate [cytoplasm]
   Genes: HGNC:10922

1690. lactate transport by SMCT1
   (S)-lactate [extracellular space] → (S)-lactate [cytoplasm]
   Genes: HGNC:19119
   Note: NOTES: Na+-coupled transport of lactate, pyruvate, and the short-chain fatty acids acetate, propionate, and butyrate  mediated by SMCT1

1691. Major Facilitator(MFS) TCDB:2.A.1.13.1
   (S)-lactate [cytoplasm] + propionate [extracellular space] → (S)-lactate [extracellular space] + propionate [cytoplasm]
   Genes: HGNC:10922

1692. Major Facilitator(MFS) TCDB:2.A.1.13.1
   (S)-lactate [extracellular space] + all-trans-retinoate [cytoplasm] → (S)-lactate [cytoplasm] + all-trans-retinoate [extracellular space]

1693. L-lactate reversible transport via proton symport
   (S)-lactate [cytoplasm] → (S)-lactate [extracellular space]
   Genes: HGNC:10922 or HGNC:10924 or HGNC:10928 or HGNC:16270

1694. Major Facilitator(MFS) TCDB:2.A.1.13.1
   (S)-lactate [extracellular space] + pyruvate [cytoplasm] → (S)-lactate [cytoplasm] + pyruvate [extracellular space]
   Genes: HGNC:10922

1695. lactate transport by SMCT1
   (S)-lactate [cytoplasm] → (S)-lactate [extracellular space]
   Genes: HGNC:19119
   Note: NOTES: Na+-coupled transport of lactate, pyruvate, and the short-chain fatty acids acetate, propionate, and butyrate  mediated by SMCT1

Subsystem: Transport, extracellular